# De Novo Triacylglycerol Biosynthesis TG(16:1(9Z)/22:2(13Z,16Z)/18:1(9Z)) (SMP0154592, PW156261)

Organism: Bos taurus
Category: Metabolite Pathway / Metabolic
Propagated by homology from SMP0021496

## Description
A triglyceride (TG, triacylglycerol, TAG, or triacylglyceride) is an ester derived from glycerol and three fatty acids. Triglycerides are the main constituents of body fat in humans and other animals, as well as vegetable fat. They are also present in the blood to enable the bidirectional transference of adipose fat and blood glucose from the liver, and are a major component of human skin oils. (Wikipedia) De novo biosynthesis of triglycerides is also known as the phosphatidic acid pathway, and it is mainly associated with the liver and adipose tissue. All membrane-localized enzymes are coloured dark green in the image. First, dihydroxyacetone phosphate (or glycerone phosphate) from glycolysis is used by the cytosolic enzyme glycerol-3-phosphate dehydrogenase [NAD(+)] to synthesize sn-glycerol 3-phosphate. Second, the mitochondrial outer membrane enzyme glycerol-3-phosphate acyltransferase esterifies an acyl-group to the sn-1 position of sn-glycerol 3-phosphate to form 1-acyl-sn-glycerol 3-phosphate (lysophosphatidic acid or LPA). The next three steps are localized to the endoplasmic reticulum membrane. The enzyme 1-acyl-sn-glycerol-3-phosphate acyltransferase converts LPA into phosphatidic acid (1,2-diacyl-sn-glycerol 3-phosphate) by esterifying an acyl-group to the sn-2 position of the glycerol backbone. Next, magnesium-dependent phosphatidate phosphatase catalyzes the conversion of phosphatidic acid into diacylglycerol. Last, the enzyme diacylglycerol O-acyltransferase synthesizes triacylglycerol from diacylglycerol and a fatty acyl-CoA.

## Reactions among these elements
1. Dihydroxyacetone phosphate + NADH => Glycerol 3-phosphate + NAD; catalyst: Glycerol-3-phosphate dehydrogenase [NAD(+)], cytoplasmic (GPD1)
2. Palmitoleyl-CoA + Glycerol 3-phosphate => Coenzyme A + LysoPA(16:1(9Z)/0:0); catalyst: Glycerol-3-phosphate acyltransferase (GNPAT), glycerol-3-phosphate acyltransferase
3. LysoPA(16:1(9Z)/0:0) + Docosadienoyl-CoA => Coenzyme A + PA(16:1(9Z)/22:2(13Z,16Z)); catalyst: 1-Acyl-sn-glycerol-3-phosphate acyltransferase (AGPAT1)
4. PA(16:1(9Z)/22:2(13Z,16Z)) + Water => DG(16:1(9Z)/22:2(13Z,16Z)/0:0) + Phosphate; catalyst: Phosphatidate phosphatase
5. DG(16:1(9Z)/22:2(13Z,16Z)/0:0) + Oleoyl-CoA => TG(16:1(9Z)/22:2(13Z,16Z)/18:1(9Z)) + Coenzyme A; catalyst: Diacylglycerol O-acyltransferase

## Proteins
Glycerol-3-phosphate dehydrogenase [NAD(+)], cytoplasmic (GPD1, Q5EA88)

## Metabolites
Coenzyme A; DG(16:1(9Z)/22:2(13Z,16Z)/0:0); Dihydroxyacetone phosphate; Docosadienoyl-CoA; Glycerol 3-phosphate; Hydrogen Ion; LysoPA(16:1(9Z)/0:0); NAD; NADH; Oleoyl-CoA; PA(16:1(9Z)/22:2(13Z,16Z)); Palmitoleyl-CoA; Phosphate; TG(16:1(9Z)/22:2(13Z,16Z)/18:1(9Z)); Water

## References
PMID 16305752, PMID 16276094, PMID 11860120, PMID 19393038, PMID 11827942, PMID 12077321